AGORA2 Enterococcus faecalis ATCC 27959: Flavonoid, isoflavonoid, and polyphenol metabolism
Organism: Enterococcus faecalis ATCC 27959
17 reactions and 18 genes.

reaction | equation | compartment | EC | gene rule | PMID
AMZMT: S-Adenosyl-L-methionine:zymosterol C-methyltransferase | S-Adenosyl-L-methionine + zymosterol <-> S-Adenosyl-L-homocysteine + Fecosterol + H+ | cytosol | - | WP_002391804.1 or UOA_RS09175 | -
CARTNLMT: S-Adenosyl-L-methionine: Cycloartenol Methyltransferase | S-Adenosyl-L-methionine + Cycloartenol <-> 24-Methylenecycloartanol + S-Adenosyl-L-homocysteine + H+ | cytosol | - | WP_002391804.1 or UOA_RS09175 | -
SMTHFMT: S-Adenosyl-L-methionine:5,7,4-trihydroxyflavone 4-O-methyltransferase | S-Adenosyl-L-methionine + Apigenin <-> Acacetin + S-Adenosyl-L-homocysteine + H+ | cytosol | - | WP_002391607.1 or UOA_RS17230 | -
DOLH: Deoxylimonate A-ring-lactonohydrolase | Deoxylimonate + H2O <-> Deoxylimononic acid D-ring-lactone + H+ | cytosol | - | UOA_RS16940 | -
HCCOAHCLT: hydroxycinnamoyl-CoA:anthocyanidin 3,5-diglucoside 5-O-glucoside-6-O-hydroxycinnamoyltransferase | Caffeoyl-CoA + Pelargonidin 3,5-di-beta-D-glucoside <-> CoA + H+ + Pelargonidin 3-glucoside 5-caffeoylglucoside | cytosol | - | UOA_RS16730 | -
HCCOAHCMLT: hydroxycinnamoyl-CoA:anthocyanidin 3,5-diglucoside 5-O-glucoside-6-O-hydroxycinnamoyltransferase | Caffeoyl-CoA + Delphinidin 3,5-diglucoside <-> CoA + Delphinidin 3-glucoside 5-caffoyl-glucoside + H+ | cytosol | - | UOA_RS16730 | -
HCCOAHCT: hydroxycinnamoyl-CoA:anthocyanidin 3,5-diglucoside 5-O-glucoside-6-O-hydroxycinnamoyltransferase | 4-coumaroyl-CoA(4-) + Pelargonidin 3,5-di-beta-D-glucoside <-> Pelargonidin 3-O-beta-D-glucoside 5-O-(6-coumaroyl-beta-D-glucoside) + CoA | cytosol | - | UOA_RS16730 | -
HCLCOAHCT: hydroxycinnamoyl-CoA:anthocyanidin 3,5-diglucoside 5-O-glucoside-6-O-hydroxycinnamoyltransferase | 4-coumaroyl-CoA(4-) + Delphinidin 3,5-diglucoside <-> Delphinidin 3-O-beta-D-glucoside 5-O-(6-coumaroyl-beta-D-glucoside) + CoA | cytosol | - | UOA_RS16730 | -
HCMLCOAHCLT: hydroxycinnamoyl-CoA:anthocyanidin 3,5-diglucoside 5-O-glucoside-6-O-hydroxycinnamoyltransferase | Caffeoyl-CoA + Cyanin <-> Cyanidin 3-glucoside 5-caffeoylglucoside + CoA + H+ | cytosol | - | UOA_RS16730 | -
HCMLCOAHCT: hydroxycinnamoyl-CoA:anthocyanidin 3,5-diglucoside 5-O-glucoside-6-O-hydroxycinnamoyltransferase | 4-coumaroyl-CoA(4-) + Cyanin <-> Cyanidin 3-O-beta-D-glucoside 5-O-(6-coumaroyl-beta-D-glucoside) + CoA | cytosol | - | UOA_RS16730 | -
MNDLTOR: (R)-mandelate:NAD+ 2-oxidoreductase | NAD+ + (R)-Mandelate <-> Benzoylformate + H+ + NADH | cytosol | - | UOA_RS07525 or WP_002381968.1 | -
RCTRNLOR: (R)-(+)-Citronellal:NAD+ Oxidoreductase | H2O + NAD+ + (R)-(+)-Citronellal <-> Citronellate + 2 H+ + NADH | cytosol | - | WP_002381968.1 or UOA_RS07525 | -
SCTRNLOR: (S)-(-)-Citronellal:NAD+ Oxidoreductase | H2O + NAD+ + (S)-3,7-Dimethyloct-6-enal <-> Citronellate + 2 H+ + NADH | cytosol | - | UOA_RS07525 or WP_002381968.1 | -
TMCOR: thiomorpholine-3-carboxylate:NADP+ 5,6-oxidoreductase | NADP+ + Thiomorpholine 3-carboxylate <-> 3,4-Dehydrothiomorpholine-3-carboxylate + H+ + NADPH | cytosol | - | WP_002365723.1 or WP_002365529.1 | -
TMRPNCOR: thiomorpholine-3-carboxylate:NAD+ 5,6-oxidoreductase | NAD+ + Thiomorpholine 3-carboxylate <-> 3,4-Dehydrothiomorpholine-3-carboxylate + H+ + NADH | cytosol | - | WP_002365529.1 or WP_002365723.1 | -
VXNTHNNI: violaxanthin-neoxanthin isomerase (epoxide-opening) | Violaxanthin <-> Neoxanthin | cytosol | - | UOA_RS04510 or WP_002334632.1 or WP_002356494.1 or WP_002364999.1 or WP_002359138.1 or WP_002364444.1 or WP_002380883.1 or UOA_RS17190 | -
VXTHNNXI: violaxanthin-neoxanthin isomerase (epoxide-opening) | 9-cis-Neoxanthin <-> 9-cis-Violaxanthin | cytosol | - | UOA_RS17190 or WP_002380883.1 or UOA_RS04510 or WP_002356494.1 or WP_002334632.1 or WP_002364999.1 or WP_002364444.1 or WP_002359138.1 | -